One subsystem of ccme_p (ZOROLOLO/Chroococcidiopsis_GEM), a genome-scale metabolic model of an organism or community that the file does not name: 65 reactions and 5 genes.

reaction | equation | compartment | EC | gene rule | PMID
Succinyl-CoA:acetyl-CoA C-acyltransferase | CoA + 3-Oxoadipyl-CoA => Acetyl-CoA + Succinyl-CoA | cytosol | 2.3.1.16, 2.3.1.9 | NZ_CP083761_1_3065 or NZ_CP083761_1_3509 | -
acetyl-CoA:propanoyl-CoA 2-C-acetyltransferase | Acetyl-CoA + Propionyl-CoA <=> CoA + 2-Methylacetoacetyl-CoA | cytosol | 2.3.1.16, 2.3.1.9 | NZ_CP083761_1_3065 or NZ_CP083761_1_3509 | -
butanoyl-CoA:acetyl-CoA C-butanoyltransferase | Acetyl-CoA + Butyryl-CoA <=> CoA + 3-Oxohexanoyl-CoA | cytosol | 2.3.1.16, 2.3.1.9 | NZ_CP083761_1_3065 or NZ_CP083761_1_3509 | -
(S)-Hydroxyhexanoyl-CoA:NAD+ oxidoreductase | NAD + (S)-Hydroxyhexanoyl-CoA <=> H+ + NADH + 3-Oxohexanoyl-CoA | cytosol | 1.1.1.35 | NZ_CP083761_1_2236 or NZ_CP083761_1_3066 or NZ_CP083762_1_676 | -
Octanoyl-CoA:acetyl-CoA C-acyltransferase | Acetyl-CoA + Octanoyl-CoA <=> CoA + 3-Oxodecanoyl-CoA | cytosol | 2.3.1.16, 2.3.1.9 | NZ_CP083761_1_3065 or NZ_CP083761_1_3509 | -
(S)-Hydroxydecanoyl-CoA:NAD+ oxidoreductase | NAD + (S)-Hydroxydecanoyl-CoA <=> H+ + NADH + 3-Oxodecanoyl-CoA | cytosol | 1.1.1.35 | NZ_CP083761_1_2236 or NZ_CP083761_1_3066 or NZ_CP083762_1_676 | -
myristoyl-CoA:acetylCoA C-myristoyltransferase | Acetyl-CoA + Myristoyl-CoA <=> CoA + 3-Oxopalmitoyl-CoA | cytosol | 2.3.1.16, 2.3.1.9 | NZ_CP083761_1_3065 or NZ_CP083761_1_3509 | -
(S)-3-Hydroxyhexadecanoyl-CoA:NAD+ oxidoreductase | NAD + (S)-3-Hydroxyhexadecanoyl-CoA <=> H+ + NADH + 3-Oxopalmitoyl-CoA | cytosol | 1.1.1.35 | NZ_CP083761_1_2236 or NZ_CP083761_1_3066 or NZ_CP083762_1_676 | -
Decanoyl-CoA:acetyl-CoA C-acyltransferase | Acetyl-CoA + Decanoyl-CoA <=> CoA + 3-Oxododecanoyl-CoA | cytosol | 2.3.1.16, 2.3.1.9 | NZ_CP083761_1_3065 or NZ_CP083761_1_3509 | -
(S)-3-Hydroxydodecanoyl-CoA:NAD+ oxidoreductase | NAD + (S)-3-Hydroxydodecanoyl-CoA <=> H+ + NADH + 3-Oxododecanoyl-CoA | cytosol | 1.1.1.35 | NZ_CP083761_1_2236 or NZ_CP083761_1_3066 or NZ_CP083762_1_676 | -
Hexanoyl-CoA:acetyl-CoA C-acyltransferase | Acetyl-CoA + Hexanoyl-CoA <=> CoA + 3-Oxooctanoyl-CoA | cytosol | 2.3.1.16, 2.3.1.9 | NZ_CP083761_1_3065 or NZ_CP083761_1_3509 | -
(S)-Hydroxyoctanoyl-CoA:NAD+ oxidoreductase | NAD + (S)-Hydroxyoctanoyl-CoA <=> H+ + NADH + 3-Oxooctanoyl-CoA | cytosol | 1.1.1.35 | NZ_CP083761_1_2236 or NZ_CP083761_1_3066 or NZ_CP083762_1_676 | -
rxn03796 | CoA + Benzoyl acetyl-CoA <=> H+ + Acetyl-CoA + Benzoyl-CoA | cytosol | 2.3.1.16, 2.3.1.9 | NZ_CP083761_1_3065 or NZ_CP083761_1_3509 | -
Acyl-CoA:acetyl-CoA C-acyltransferase | Acetyl-CoA + Acyl-CoA <=> CoA + 3-Oxoacyl-CoA | cytosol | 2.3.1.16, 2.3.1.9 | NZ_CP083761_1_3065 or NZ_CP083761_1_3509 | -
(3S)-3-Hydroxyacyl-CoA:NAD+ oxidoreductase | NAD + (S)-3-Hydroxyacyl-CoA <=> H+ + NADH + 3-Oxoacyl-CoA | cytosol | 1.1.1.35 | NZ_CP083761_1_2236 or NZ_CP083761_1_3066 or NZ_CP083762_1_676 | -
Lauroyl-CoA:acetyl-CoA C-acyltransferase | Acetyl-CoA + Lauroyl-CoA <=> CoA + 3-Oxotetradecanoyl-CoA | cytosol | 2.3.1.16, 2.3.1.9 | NZ_CP083761_1_3065 or NZ_CP083761_1_3509 | -
(S)-3-Hydroxytetradecanoyl-CoA:NAD+ oxidoreductase | H+ + NADH + 3-Oxotetradecanoyl-CoA => NAD + (S)-3-Hydroxytetradecanoyl-CoA | cytosol | 1.1.1.35 | NZ_CP083761_1_2236 or NZ_CP083761_1_3066 or NZ_CP083762_1_676 | -
(S)-3-Hydroxytetradecanoyl-CoA hydro-lyase | (S)-3-Hydroxytetradecanoyl-CoA <=> H2O + (2E)-Tetradecenoyl-CoA | cytosol | 4.2.1.17 | NZ_CP083761_1_3066 | -
rxn07681 | Acetyl-CoA + OPC6-CoA <=> CoA + 3-Oxo-OPC8-CoA | cytosol | 2.3.1.16, 2.3.1.9 | NZ_CP083761_1_3065 or NZ_CP083761_1_3509 | -
rxn07680 | NAD + 3-Hydroxy-OPC8-CoA <=> H+ + NADH + 3-Oxo-OPC8-CoA | cytosol | 1.1.1.35 | NZ_CP083761_1_2236 or NZ_CP083761_1_3066 or NZ_CP083762_1_676 | -
rxn07685 | Acetyl-CoA + OPC4-CoA <=> CoA + 3-Oxo-OPC6-CoA | cytosol | 2.3.1.16, 2.3.1.9 | NZ_CP083761_1_3065 or NZ_CP083761_1_3509 | -
rxn07684 | NAD + 3-Hydroxy-OPC6-CoA <=> H+ + NADH + 3-Oxo-OPC6-CoA | cytosol | 1.1.1.35 | NZ_CP083761_1_2236 or NZ_CP083761_1_3066 or NZ_CP083762_1_676 | -
rxn07689 | Acetyl-CoA + (+)-7-Isojasmonic acid CoA <=> CoA + 3-Oxo-OPC4-CoA | cytosol | 2.3.1.16, 2.3.1.9 | NZ_CP083761_1_3065 or NZ_CP083761_1_3509 | -
rxn07688 | NAD + 3-Hydroxy-OPC4-CoA <=> H+ + NADH + 3-Oxo-OPC4-CoA | cytosol | 1.1.1.35 | NZ_CP083761_1_2236 or NZ_CP083761_1_3066 or NZ_CP083762_1_676 | -
rxn07727 | Acetyl-CoA + (4Z,7Z,10Z,13Z,16Z,19Z)-Docosahexaenoyl-CoA <=> CoA + (6Z,9Z,12Z,15Z,18Z,21Z)-3-Oxotetracosahexa-6,9,12,15,18,21-enoyl-CoA | cytosol | 2.3.1.16, 2.3.1.9 | NZ_CP083761_1_3065 or NZ_CP083761_1_3509 | -
rxn07743 | Acetyl-CoA + (4Z,7Z,10Z,13Z,16Z)-Docosapentaenoyl-CoA <=> CoA + (6Z,9Z,12Z,15Z,18Z)-3-Oxotetracosapenta-6,9,12,15,18-enoyl-CoA | cytosol | 2.3.1.16, 2.3.1.9 | NZ_CP083761_1_3065 or NZ_CP083761_1_3509 | -
7-methyl-3-oxo-6-octenoyl-CoA:acetyl-CoA C-acyltransferase | CoA + 7-Methyl-3-oxo-6-octenoyl-CoA <=> Acetyl-CoA + 5-Methylhex-4-enoyl-CoA | cytosol | 2.3.1.16, 2.3.1.9 | NZ_CP083761_1_3065 or NZ_CP083761_1_3509 | -
3-methylcrotonyl-CoA:acetyl-CoA C-acyltransferase | CoA + 5-Methyl-3-oxo-4-hexenoyl-CoA <=> H+ + Acetyl-CoA + Dimethylacryloyl-CoA | cytosol | 2.3.1.16, 2.3.1.9 | NZ_CP083761_1_3065 or NZ_CP083761_1_3509 | -
3-Hydroxyisopentyl-CoA hydro-lyase | 3-Hydroxyisovaleryl-CoA <=> H2O + H+ + Dimethylacryloyl-CoA | cytosol | 4.2.1.17 | NZ_CP083761_1_3066 | -
(S)-3-Hydroxybutanoyl-CoA:NAD+ oxidoreductase | NAD + (S)-3-Hydroxybutyryl-CoA <=> H+ + NADH + Acetoacetyl-CoA | cytosol | 1.1.1.35 | NZ_CP083761_1_2236 or NZ_CP083761_1_3066 or NZ_CP083762_1_676 | -
3-Hydroxypropionyl-CoA hydro-lyase | 3-Hydroxypropanoyl-CoA <=> H2O + Acrylyl-CoA | cytosol | 4.2.1.17 | NZ_CP083761_1_3066 | -
3-cis-Dodecenoyl-CoA delta3-cis-delta2-trans-isomerase | (3Z)-Dodecenoyl-CoA <=> H+ + (2E)-Dodecenoyl-CoA | cytosol | 5.3.3.8 | NZ_CP083761_1_3066 | -
(S)-3-Hydroxydodecanoyl-CoA hydro-lyase | (S)-3-Hydroxydodecanoyl-CoA <=> H2O + (2E)-Dodecenoyl-CoA | cytosol | 4.2.1.17 | NZ_CP083761_1_3066 | -
(2S,3S)-3-Hydroxy-2-methylbutanoyl-CoA hydro-liase | 2-methyl-3-hydroxy-butyryl-CoA <=> H2O + Tiglyl-CoA | cytosol | 4.2.1.17 | NZ_CP083761_1_3066 | -
Enoyl-CoA-hydratase-1 | H2O + H+ + Tiglyl-CoA <=> 3-Hydroxy-2-methyl-butyryl-CoA | cytosol | 4.2.1.17 | NZ_CP083761_1_3066 | -
(S)-3-Hydroxyisobutyryl-CoA hydro-lyase | H2O + Methacrylyl-CoA <=> (S)-3-Hydroxyisobutyryl-CoA | cytosol | 4.2.1.17 | NZ_CP083761_1_3066 | -
(S)-3-Hydroxyhexadecanoyl-CoA hydro-lyase | (S)-3-Hydroxyhexadecanoyl-CoA <=> H2O + (2E)-Hexadecenoyl-CoA | cytosol | 4.2.1.17 | NZ_CP083761_1_3066 | -
(S)-Hydroxydecanoyl-CoA hydro-lyase | (S)-Hydroxydecanoyl-CoA <=> H2O + (2E)-Decenoyl-CoA | cytosol | 4.2.1.17 | NZ_CP083761_1_3066 | -
(S)-Hydroxyoctanoyl-CoA hydro-lyase | (S)-Hydroxyoctanoyl-CoA <=> H2O + (2E)-Octenoyl-CoA | cytosol | 4.2.1.17 | NZ_CP083761_1_3066 | -
(S)-Hydroxyhexanoyl-CoA hydro-lyase | (S)-Hydroxyhexanoyl-CoA <=> H2O + (2E)-Hexenoyl-CoA | cytosol | 4.2.1.17 | NZ_CP083761_1_3066 | -
cis,cis-3,6-Dodecadienoyl-CoA delta3-cis-delta2-trans-isomerase | cis,cis-3,6-Dodecadienoyl-CoA <=> trans,cis-Lauro-2,6-dienoyl-CoA | cytosol | 5.3.3.8 | NZ_CP083761_1_3066 | -
3alpha,7alpha,24-trihydroxy-5beta-cholestanoyl-CoA:NAD+ oxidoreductase | NAD + 3alpha,7alpha,24-Trihydroxy-5beta-cholestanoyl-CoA <=> H+ + NADH + 3alpha,7alpha-Dihydroxy-5beta-24-oxocholestanoyl-CoA | cytosol | 1.1.1.35 | NZ_CP083761_1_2236 or NZ_CP083761_1_3066 or NZ_CP083762_1_676 | -
acetyl-CoA C-acyltransferase, putative / 3-ketoacyl-CoA thiolase, putative | CoA + 3alpha,7alpha-Dihydroxy-5beta-24-oxocholestanoyl-CoA => Propionyl-CoA + Chenodeoxyglycocholoyl-CoA | cytosol | 2.3.1.16, 2.3.1.9 | NZ_CP083761_1_3065 or NZ_CP083761_1_3509 | -
3alpha,7alpha,12alpha,24-tetrahydroxy-5beta-cholestanoyl-CoA:NAD+ oxidoreductase | NAD + 3alpha,7alpha,12alpha,24-Tetrahydroxy-5beta-cholestanoyl-CoA <=> H+ + NADH + 3alpha,7alpha,12alpha-Trihydroxy-5beta-24-oxocholestanoyl-CoA | cytosol | 1.1.1.35 | NZ_CP083761_1_2236 or NZ_CP083761_1_3066 or NZ_CP083762_1_676 | -
3alpha,7alpha,12alpha,24-tetrahydroxy-5beta-cholestanoyl-CoA:NAD+ oxidoreductase | NAD + (24R,25R)-3alpha,7alpha,12alpha,24-Tetrahydroxy-5beta-cholestan-26- oyl-CoA <=> H+ + NADH + 3alpha,7alpha,12alpha-Trihydroxy-5beta-24-oxocholestanoyl-CoA | cytosol | 1.1.1.35 | NZ_CP083761_1_2236 or NZ_CP083761_1_3066 or NZ_CP083762_1_676 | -
(3S)-3-Hydroxyacyl-CoA:NAD+ oxidoreductase | NAD + (Hydroxymethylphenyl)succinyl-CoA <=> H+ + NADH + Benzoylsuccinyl-CoA | cytosol | 1.1.1.35 | NZ_CP083761_1_2236 or NZ_CP083761_1_3066 or NZ_CP083762_1_676 | -
cis-2-Methyl-5-isopropylhexa-2,5-dienoyl-CoA hydro-lyase | H2O + cis-2-Methyl-5-isopropylhexa-2,5-dienoyl-CoA <=> 3-Hydroxy-2,6-dimethyl-5-methylene-heptanoyl-CoA | cytosol | 4.2.1.17 | NZ_CP083761_1_3066 | -
trans-2-Methyl-5-isopropylhexa-2,5-dienoyl-CoA hydro-lyase | H2O + trans-2-Methyl-5-isopropylhexa-2,5-dienoyl-CoA <=> 3-Hydroxy-2,6-dimethyl-5-methylene-heptanoyl-CoA | cytosol | 4.2.1.17 | NZ_CP083761_1_3066 | -
(S)-3-hydroxyacyl-CoA:NAD+ oxidoreductase | H+ + NADH + 3-Oxoadipyl-CoA => NAD + (3S)-3-Hydroxyadipyl-CoA | cytosol | 1.1.1.35 | NZ_CP083761_1_2236 or NZ_CP083761_1_3066 or NZ_CP083762_1_676 | -
(3S)-3-hydroxyacyl-CoA hydro-lyase | H2O + 5-Carboxy-2-pentenoyl-CoA <=> H+ + (3S)-3-Hydroxyadipyl-CoA | cytosol | 4.2.1.17 | NZ_CP083761_1_3066 | -
(3S)-3-Hydroxyacyl-CoA hydro-lyase | (S)-3-Hydroxyacyl-CoA <=> H2O + trans-2-Enoyl-CoA | cytosol | 4.2.1.17 | NZ_CP083761_1_3066 | -
(3R)-3-Hydroxyacyl-CoA hydro-lyase | (R)-3-Hydroxyacyl-CoA <=> H2O + cis-2,3-Dehydroacyl-CoA | cytosol | 4.2.1.17 | NZ_CP083761_1_3066 | -
rxn07679 | 3-Hydroxy-OPC8-CoA <=> H2O + trans-2-Enoyl-OPC8-CoA | cytosol | 4.2.1.17 | NZ_CP083761_1_3066 | -
rxn07683 | 3-Hydroxy-OPC6-CoA <=> H2O + trans-2-Enoyl-OPC6-CoA | cytosol | 4.2.1.17 | NZ_CP083761_1_3066 | -
rxn07687 | 3-Hydroxy-OPC4-CoA <=> H2O + trans-2-Enoyl-OPC4-CoA | cytosol | 4.2.1.17 | NZ_CP083761_1_3066 | -
3-hydroxy-5-methylhex-4-enoyl-CoA hydro-lyase | H2O + (2E)-5-Methylhexa-2,4-dienoyl-CoA <=> 3-Hydroxy-5-methylhex-4-enoyl-CoA | cytosol | 4.2.1.17 | NZ_CP083761_1_3066 | -
3-hydroxy-5-methylhex-4-enoyl-CoA:NAD+ oxidoreductase | NAD + 3-Hydroxy-5-methylhex-4-enoyl-CoA <=> H+ + NADH + 5-Methyl-3-oxo-4-hexenoyl-CoA | cytosol | 1.1.1.35 | NZ_CP083761_1_2236 or NZ_CP083761_1_3066 or NZ_CP083762_1_676 | -
3-hydroxyacyl-CoA dehydratase (3-hydroxyoctadecanoyl-CoA) | (S)-3-Hydroxyoctadecanoyl-CoA <=> H2O + (2E)-Octadecenoyl-CoA | cytosol | 4.2.1.17 | NZ_CP083761_1_3066 | -
3-hydroxyacyl-CoA dehydrogenase (3-oxooctadecanoyl-CoA) | NAD + (S)-3-Hydroxyoctadecanoyl-CoA => H+ + NADH + 3-Oxostearoyl-CoA | cytosol | 1.1.1.35 | NZ_CP083761_1_2236 or NZ_CP083761_1_3066 or NZ_CP083762_1_676 | -
3-ketoacyl-CoA thiolase | CoA + 3-Oxostearoyl-CoA => H+ + Acetyl-CoA + Palmitoyl-CoA | cytosol | 2.3.1.16, 2.3.1.9 | NZ_CP083761_1_3065 or NZ_CP083761_1_3509 | -
hexadecenoyl-coa cis-trans isomerization | Hexadecenoyl-CoA => H+ + (2E)-Hexadecenoyl-CoA | cytosol | 5.3.3.8 | NZ_CP083761_1_3066 | -
Octadecenoyl-coa cis-trans isomerization | Octadecenoyl-CoA => (2E)-Octadecenoyl-CoA | cytosol | 5.3.3.8 | NZ_CP083761_1_3066 | -
tetradecenoyl-coa cis-trans isomerization | Tetradecenoyl-CoA => H+ + (2E)-Tetradecenoyl-CoA | cytosol | 5.3.3.8 | NZ_CP083761_1_3066 | -
Enoyl-CoA hydratase | H2O + H+ + Methacrylyl-CoA <=> 3-Hydroxyisobutyryl-CoA | cytosol | 4.2.1.17 | NZ_CP083761_1_3066 | -
3-Hydroxy-2-methylpropanoate:NAD+ oxidoreductase | NAD + (2R)-3-hydroxy-2-methylpropanoate <=> H+ + NADH + (2S)-2-methyl-3-oxopropanoate | cytosol | 1.1.1.35 | NZ_CP083761_1_2236 or NZ_CP083761_1_3066 or NZ_CP083762_1_676 | -

Genes: NZ_CP083761_1_3065, NZ_CP083761_1_3509, NZ_CP083761_1_2236, NZ_CP083761_1_3066, NZ_CP083762_1_676

Subsystem: fatty acid beta-oxidation I